1395589.3 (emmamglass/PATHGENN): Starch and sucrose metabolism
Organism: Leptospira interrogans serovar Linhai str. 56609
8 reactions and 13 genes.
The model file names no subsystems; reactions are grouped by the subsystem or pathway that their identifiers have in BiGG, VMH, KEGG or MetaCyc, so a group may be only a fragment of its pathway.
Identifiers like deo:CAY53_10930 are KEGG genes, often of other species, which seem to stand in for this genome's matching genes.

reaction | equation | compartment | EC | gene rule | PMID
UDP glucuronic epimerase | UDPglucuronate ⇌ UDPgalacturonate | cytosol | 5.1.3.6 | deo:CAY53_10930 | -
1,4-alpha-D-Glucan:orthophosphate alpha-D-glucosyltransferase | Glucose-1-phosphate + Amylose ⇌ Starch + Phosphate | cytosol | 2.4.1.1 | bacq:DOE78_23410 or mhi:Mhar_1198 or let:O77CONTIG1_04657 | -
Udp-Glucuronate Decarboxylase | H+ + UDPglucuronate → UDP-xylose + CO2 | cytosol | 4.1.1.35 | ras:RAS_p070 or lis:LIL_10047 or lil:LA_0051 | -
ATP:alpha-maltose 1-phosphotransferase | Maltose + ATP ⇌ 4-O-alpha-D-glucopyranosyl-1-O-phosphonato-alpha-D-glucopyranose + ADP + H+ | cytosol | 2.7.1.175 | xce:Xcel_2419 | -
maltose glucohydrolase | H2O + Maltose ⇌ 2 ALPHA-D-GLUCOSE | cytosol | 3.2.1.20 | lis:LIL_12417 or dco:SAMEA4475696_1400 | -
R06088 | H2O + Sucrose ⇌ FRUCTOSE + ALPHA-D-GLUCOSE | cytosol | 3.2.1.20, 3.2.1.26, 3.2.1.48 | lis:LIL_12417 or lis:LIL_12513 or dco:SAMEA4475696_1400 | -
Isomaltose 6-alpha-D-glucanohydrolase | Brachiose + H2O ⇌ beta-D-Glucose + ALPHA-D-GLUCOSE | cytosol | 3.2.1.10 | acm:AciX9_0202 | -
Hexokinase | ATP + FRUCTOSE ⇌ ADP + H+ + 6-O-phosphonato-beta-D-fructofuranose | cytosol | 2.7.1.1, 2.7.1.4 | bme:BMEI1779 | -